# Cardiolipin Biosynthesis CL(i-13:0/i-13:0/a-13:0/a-21:0) (SMP0057228, PW058149)

Organism: Homo sapiens
Category: Disease

## Summary
Cardiolipin (CL) is an important component of the inner mitochondrial membrane where it constitutes about 20% of the total lipid composition. It is essential for the optimal function of numerous enzymes that are involved in mitochondrial energy metabolism. (Wikipedia) Cardiolipin biosynthesis occurs mainly in the mitochondria, but there also exists an alternative synthesis route for CDP-diacylglycerol that takes place in the endoplasmic reticulum. This second route may supplement this pathway. All membrane-localized enzymes are coloured dark green in the image. First, dihydroxyacetone phosphate (or glycerone phosphate) from glycolysis is used by the cytosolic enzyme glycerol-3-phosphate dehydrogenase [NAD(+)] to synthesize sn-glycerol 3-phosphate. Second, the mitochondrial outer membrane enzyme glycerol-3-phosphate acyltransferase esterifies an acyl-group to the sn-1 position of sn-glycerol 3-phosphate to form 1-acyl-sn-glycerol 3-phosphate (lysophosphatidic acid or LPA). Third, the enzyme 1-acyl-sn-glycerol-3-phosphate acyltransferase converts LPA into phosphatidic acid (PA or 1,2-diacyl-sn-glycerol 3-phosphate) by esterifying an acyl-group to the sn-2 position of the glycerol backbone. PA is then transferred to the inner mitochondrial membrane to continue cardiolipin synthesis. Fourth, magnesium-dependent phosphatidate cytidylyltransferase catalyzes the conversion of PA into CDP-diacylglycerol. Fifth, CDP-diacylglycerol--glycerol-3-phosphate 3-phosphatidyltransferase synthesizes phosphatidylglycerophosphate (PGP). Sixth, phosphatidylglycerophosphatase and protein-tyrosine phosphatase dephosphorylates PGP to form phosphatidylglycerol (PG). Last, cardiolipin synthase catalyzes the synthesis of cardiolipin by transferring a phosphatidyl group from a second CDP-diacylglycerol to PG. It requires a divalent metal cation cofactor. Newly synthesized cardiolipins undergo remodeling, a process carried out by the enzyme tafazzin. A mutated tafazzin gene disrupts this post-synthetic remodeling and causes Barth syndrome (BTHS), an X-linked human disease (PMID: 16973164). BTHS patients seem to lack acyl specificity and consequently, many potential cardiolipin species can exist (PMID: 16226238).

## Reactions and transport
1. NADH + Dihydroxyacetone phosphate + Hydrogen Ion => NAD + Glycerol 3-phosphate; catalysed by Glycerol-3-phosphate dehydrogenase [NAD(+)], cytoplasmic (GPD1)
2. Isotridecanoyl-CoA + Glycerol 3-phosphate => Coenzyme A + LPA(i-13:0/0:0); catalysed by Glycerol-3-phosphate acyltransferase 1, mitochondrial (GPAM)
3. LPA(i-13:0/0:0) + Isotridecanoyl-CoA => Coenzyme A + PA(i-13:0/i-13:0); catalysed by 1-acyl-sn-glycerol-3-phosphate acyltransferase epsilon (AGPAT5)
4. Cytidine triphosphate + PA(i-13:0/i-13:0) => CDP-DG(i-13:0/i-13:0) + Pyrophosphate; catalysed by Phosphatidate cytidylyltransferase 2 (CDS2); EC 2.7.7.41
5. CDP-DG(i-13:0/i-13:0) + Glycerol 3-phosphate => Cytidine monophosphate + PGP(i-13:0/i-13:0); catalysed by CDP-diacylglycerol--glycerol-3-phosphate 3-phosphatidyltransferase, mitochondrial (PGS1); EC 2.7.8.5
6. Water + PGP(i-13:0/i-13:0) => Phosphate + PG(i-13:0/i-13:0); catalysed by Phosphatidylglycerophosphatase and protein-tyrosine phosphatase 1 (PTPMT1)
7. CDP-DG(a-13:0/a-21:0) + PG(i-13:0/i-13:0) => Cytidine monophosphate + CL(i-13:0/i-13:0/a-13:0/a-21:0); catalysed by Cardiolipin synthase (CRLS1)

## Linked pathways
Glycolysis via Dihydroxyacetone phosphate

## Proteins
Phosphatidate cytidylyltransferase 2 (CDS2, O95674); Cardiolipin synthase (CRLS1, Q9UJA2); CDP-diacylglycerol--glycerol-3-phosphate 3-phosphatidyltransferase, mitochondrial (PGS1, Q32NB8); Glycerol-3-phosphate acyltransferase 1, mitochondrial (GPAM, Q9HCL2); Glycerol-3-phosphate dehydrogenase [NAD(+)], cytoplasmic (GPD1, P21695); Phosphatidylglycerophosphatase and protein-tyrosine phosphatase 1 (PTPMT1, Q8WUK0); 1-acyl-sn-glycerol-3-phosphate acyltransferase epsilon (AGPAT5, Q9NUQ2)

## Metabolites
CDP-DG(a-13:0/a-21:0); CDP-DG(i-13:0/i-13:0); CL(i-13:0/i-13:0/a-13:0/a-21:0); Coenzyme A; Cytidine monophosphate; Cytidine triphosphate; Dihydroxyacetone phosphate; Glycerol 3-phosphate; Hydrogen Ion; Isotridecanoyl-CoA; LPA(i-13:0/0:0); NAD; NADH; PA(i-13:0/i-13:0); PG(i-13:0/i-13:0); PGP(i-13:0/i-13:0); Phosphate; Pyrophosphate; Water

## References
PMID 16678169, PMID 21173190, PMID 22409430, PMID 18238778, PMID 16460752, PMID 24549054, PMID 7772607, PMID 14702039, PMID 17974005